Methionine and cysteine metabolism in Helicobacter pylori NQ4099
Subsystem of AGORA2 Helicobacter pylori NQ4099, a genome-scale metabolic model of Helicobacter pylori NQ4099, version 2.01. It holds 14 reactions and 13 genes.
Reactions are grouped by the subsystem they have in other AGORA2 strains.

1. 3-Mercaptopyruvate Sulfurtransferase (MCPST), EC 2.8.1.2
   hydrogen cyanide + 3-mercaptopyruvate → H+ + Pyruvate + thiocyanate  (cytoplasm)
   Genes: WP_000376796.1 or AYS69_RS07880 or WP_001155608.1
   KEGG R03106; MetaNetX MNXR101422

2. L-methionine-S-oxide reductase, reversible (METSOXR1r), EC 1.8.4.13, 1.8.4.14
   L-Methionine Sulfoxide + Reduced thioredoxin ⇌ H2O + L-methionine + Oxidized thioredoxin  (cytoplasm)
   Genes: AYS69_RS01700
   MetaNetX MNXR83306

3. Methionine Adenosyltransferase (METAT), EC 2.5.1.6
   ATP + H2O + L-methionine → S-Adenosyl-L-methionine + phosphate + Diphosphate  (cytoplasm)
   Genes: AYS69_RS01410
   Rhea 21083; KEGG R00177; MetaNetX MNXR101407

4. S-adenosyl-L-methionine:S-adenosyl-L-methionine 3-amino-3-carboxypropyltransferase (AMTH3A3CPT)
   3 S-Adenosyl-L-methionine ⇌ 3 5-Methylthioadenosine + 4 H+ + Nicotianamine  (cytoplasm)
   Genes: WP_001874050.1

5. 5-MethyltetrahydrofolateL-homocysteine S-methyltransferase (METSr), EC 2.1.1.13
   5-Methyltetrahydrofolate + L-homocysteine ⇌ H+ + L-methionine + 5,6,7,8-Tetrahydrofolate  (cytoplasm)
   Genes: WP_000852742.1
   MetaNetX MNXR3495

6. cysteine synthase (Thiosulfate) (CYSS3r), EC 2.5.1.47
   O-Acetyl-L-serine + Reduced thioredoxin + thiosulfate(2-) ⇌ Acetate + L-cysteine + H+ + Sulfite + Oxidized thioredoxin  (cytoplasm)
   Genes: WP_001874050.1
   MetaNetX MNXR82091

7. Cysteine Desulfhydrase (CYSDS), EC 4.4.1.1
   L-cysteine + H2O → Hydrogen sulfide + Ammonium + Pyruvate  (cytoplasm)
   Genes: AYS69_RS00980 or WP_001242812.1
   MetaNetX MNXR82085

8. cysteine synthase (CYSS), EC 2.5.1.47
   O-Acetyl-L-serine + Hydrogen sulfide → Acetate + L-cysteine + H+  (cytoplasm)
   Genes: 992026.3.204_8.peg
   MetaNetX MNXR30965

9. 3-Mercaptopyruvate:Cyanide Sulfurtransferase (HMR_6515), EC 2.8.1.2
   3-mercaptopyruvate + Sulfite → Pyruvate + thiosulfate(2-)  (cytoplasm)
   Genes: WP_001155608.1 or WP_000376796.1 or AYS69_RS07880
   Rhea 21743; KEGG R03105

10. S-ribosylhomocysteine cleavage enzyme (RHCCE), EC 4.4.1.21
   S-Ribosyl-L-homocysteine → 4,5-dihydroxy-2,3-pentanedione + L-homocysteine  (cytoplasm)
   Genes: AYS69_RS00975
   MetaNetX MNXR4623

11. Cystathionine Beta-Synthase (CYSTS), EC 4.2.1.22
   L-homocysteine + L-serine → L-cystathionine + H2O  (cytoplasm)
   Genes: 992026.3.204_8.peg
   Rhea 10115; KEGG R01290; MetaNetX MNXR97019

12. Cystathionine G-Lyase (CYSTGL), EC 4.4.1.1
   L-cystathionine + H2O → 2-Oxobutanoate + L-cysteine + Ammonium  (cytoplasm)
   Genes: AYS69_RS00980
   Rhea 14008; KEGG R01001; MetaNetX MNXR97012

13. Serine acetyltransferase (EC 2.3.1.30) (SERATi)
   Acetyl-CoA + L-serine → O-Acetyl-L-serine + CoA  (cytoplasm)
   Genes: 992026.3.1367_1.peg
   MetaNetX MNXR4808

14. L-Serine Ammonia-Lyase Ec:4.3.1.17 (r0060)
   L-serine → Ammonium + Pyruvate  (cytoplasm)
   Genes: AYS69_RS01095 and AYS69_RS01095
   MetaNetX MNXR84190